Path2Models BMID000000140398: Glycerophospholipid metabolism
Organism: Spirochaeta thermophila (strain ATCC 49972 / DSM 6192 / RI 19.B1)
7 reactions and 12 genes.
The model assigns no subsystems; reactions are grouped by the KEGG pathway of their KEGG reaction, so a group may be only a fragment of its pathway. Arrows are two-way because the pipeline did not curate directions.

- H(+) + NADH(2-) + glycerone phosphate <-> sn-glycerol 3-phosphate(2-) + NAD(+) in the intracellular. sn-Glycerol-3-phosphate:NAD+ 2-oxidoreductase (EC 1.1.1.261, 1.1.1.8, 1.1.1.94), encoded by STHERM_c21120. KEGG R00842.
- CoA + 1-acyl-sn-glycerol 3-phosphate <-> acyl-CoA + sn-glycerol 3-phosphate(2-) in the intracellular. acyl-CoA:sn-glycerol-3-phosphate 1-O-acyltransferase (EC 2.3.1.15), encoded by STHERM_c02750 or MetaCyc_GI3Y_275_MONOMER. KEGG R00851.
- a 1,2-diacylglycerol-3-phosphate + CoA <-> 1-acyl-sn-glycerol 3-phosphate + acyl-CoA in the intracellular. acyl-CoA:1-acyl-sn-glycerol-3-phosphate 2-O-acyltransferase (EC 2.3.1.51), encoded by STHERM_c17640 or MetaCyc_GI3Y_1763_MONOMER. KEGG R02241.
- H(+) + NADPH + glycerone phosphate <-> NADP(+) + sn-glycerol 3-phosphate(2-) in the intracellular. sn-Glycerol-3-phosphate:NADP+ 2-oxidoreductase (EC 1.1.1.261, 1.1.1.94), encoded by STHERM_c21120 or MetaCyc_GI3Y_2111_MONOMER. KEGG R00844.
- H(+) + CMP + 3-(3-sn-phosphatidyl)-sn-glycerol 1-phosphate <-> a CDP-diacylglycerol + sn-glycerol 3-phosphate(2-) in the intracellular. CDP-diacylglycerol:sn-glycerol-3-phosphate 3-phosphatidyltransferase (EC 2.7.8.5), encoded by STHERM_c06010 or STHERM_c15930. KEGG R01801.
- H(+) + diphosphate(3-) + a CDP-diacylglycerol <-> H(+) + a 1,2-diacylglycerol-3-phosphate + CTP(3-) in the intracellular. CTP:phosphatidate cytidyltransferase (EC 2.7.7.41), encoded by STHERM_c13100 or MetaCyc_GI3Y_28_MONOMER or MetaCyc_GI3Y_1310_MONOMER. KEGG R01799.
- H(+) + NADPH + glycerone phosphate <-> sn-glycerol 1-phosphate(2-) + NADP(+) in the intracellular. sn-Glycerol-1-phosphate:NADP 2-oxidoreductase (EC 1.1.1.261), encoded by MetaCyc_GI3Y_1475_MONOMER. KEGG R05680.